Organism: Saccharomyces cerevisiae S288C
Source: YMDB

Proteins:
Probable 1-acyl-sn-glycerol-3-phosphate acyltransferase (SLC1, YDL052C, P33333); Glycerol-3-phosphate O-acyltransferase 1 (GPT1, YBL011W, P32784); Glycerol-3-phosphate O-acyltransferase 2 (GPT2, YKR067W, P36148); Lysophospholipid acyltransferase (ALE1, YOR175C, Q08548); CDP-diacylglycerol--glycerol-3-phosphate 3-phosphatidyltransferase (PGS1, YCL004W, P25578); Phosphatidate cytidylyltransferase (CDS1, YBR029C, P38221); Cardiolipin synthase (CRD1, YDL142C, Q07560); Lipase 5 (TGL5, YOR081C, Q12043); Lipase 4 (TGL4, YKR089C, P36165); Phosphatidylglycerophosphatase GEP4, mitochondrial (GEP4, YHR100C, P38812); Taz1p (N1NWI7); Cld1p (N1P9W4); Mitochondrial distribution and morphology protein 35 (MDM35, YKL053C-A, O60200); Mitochondrial distribution and morphology protein 10 (MDM10, YAL010C, P18409); Maintenance of mitochondrial morphology protein 1 (MMM1, YLL006W, P41800); Mitochondrial distribution and morphology protein 34 (MDM34, YGL219C, P53083); Phosphatidate cytidylyltransferase, mitochondrial (TAM41, YGR046W, P53230); Protein UPS1, mitochondrial (UPS1, YLR193C, Q05776); Lysophosphatidic acid:oleoyl-CoA acyltransferase 1 (LOA1, YPR139C, Q06508); Mitochondrial distribution and morphology protein 12 (MDM12, YOL009C, Q92328)

Metabolites:
Coenzyme A; Glycerol 3-phosphate; Pyrophosphate; LPA(16:0/0:0); Cytidine triphosphate; Palmityl-CoA; Dihydroxyacetone phosphate; Cytidine monophosphate; NADPH; NADP; hexadec-2-enoyl-CoA; palmitoyl-CoA; hydron; water; phosphate; PA(16:0/16:1(9Z)); CL(14:0/14:1(9Z)/14:1(9Z)/22:0); 1-MLCL(0:0/14:0/14:1(9Z)/14:1(9Z)); 2-MLCL(14:0/14:1(9Z)/14:1(9Z)/0:0); CDP-DG(14:0/14:1(9Z)); CDP-DG(14:1(9Z)/22:0); PA(14:0/14:1(9Z)); PGP(16:0/16:0); PG(16:0/16:0); Glycerone phosphate

Reactions of these enzymes among the pathway's metabolites:
1. PA(14:0/14:1(9Z)) + Hydrogen Ion + Cytidine triphosphate => Pyrophosphate + CDP-DG(14:0/14:1(9Z)); enzyme: Phosphatidate cytidylyltransferase (CDS1), Phosphatidate cytidylyltransferase, mitochondrial (TAM41)
2. CDP-DG(14:0/14:1(9Z)) + Glycerol 3-phosphate => PGP(16:0/16:0) + Hydrogen Ion + Cytidine monophosphate; enzyme: CDP-diacylglycerol--glycerol-3-phosphate 3-phosphatidyltransferase (PGS1)
3. PGP(16:0/16:0) + water => phosphate + PG(16:0/16:0); enzyme: Phosphatidylglycerophosphatase GEP4, mitochondrial (GEP4)
4. PG(16:0/16:0) + CDP-DG(14:1(9Z)/22:0) => Cytidine monophosphate + Hydrogen Ion + CL(14:0/14:1(9Z)/14:1(9Z)/22:0); enzyme: Cardiolipin synthase (CRD1)
5. CL(14:0/14:1(9Z)/14:1(9Z)/22:0) => 1-MLCL(0:0/14:0/14:1(9Z)/14:1(9Z)); enzyme: Cld1p (N1P9W4)
6. 2-MLCL(14:0/14:1(9Z)/14:1(9Z)/0:0) => CL(14:0/14:1(9Z)/14:1(9Z)/22:0); enzyme: Taz1p (N1NWI7)

Pathway: Cardiolipin Biosynthesis CL(14:0/14:1(9Z)/14:1(9Z)/22:0) (PW008496)